AGORA2 Enterococcus faecalis DAPTO 516: Galactose metabolism
Organism: Enterococcus faecalis DAPTO 516
12 reactions and 21 genes.

1. 2-dehydro-3-deoxy-6-phosphogalactonate aldolase (DDPGALA), EC 4.1.2.21
   2-Dehydro-3-deoxy-D-galactonate 6-phosphate ⇌ Glyceraldehyde 3-phosphate + Pyruvate  (cytosol)
   Genes: WP_002354733.1 or HMPREF9493_RS12495

2. Tagatose-bisphosphate aldolase (TGBPA), EC 4.1.2.40
   D-Tagatose 1,6-biphosphate ⇌ Dihydroxyacetone phosphate + Glyceraldehyde 3-phosphate  (cytosol)
   Genes: HMPREF9493_RS10790 or HMPREF9493_RS05655

3. galactose-6-phosphate isomerase (GAL6PI), EC 5.3.1.26
   6-Phospho-D-galactose ⇌ D-Tagatose 6-phosphate  (cytosol)
   Genes: HMPREF9493_RS10920 or HMPREF9493_RS10915

4. galactonate dehydratase (GALCTND), EC 4.2.1.6
   D-Galactonate → 2-Dehydro-3-deoxy-D-galactonate + Water  (cytosol)
   Genes: WP_002331205.1 or WP_002331205.1

5. 3-Ketolactose galactohydrolase (KLGH)
   3-Ketolactose + Water ⇌ 3-Keto-beta-D-galactose + beta D-glucose  (cytosol)
   Genes: WP_033591381.1 or HMPREF9493_RS10780

6. b-galactosidase (LACZ), EC 3.2.1.23
   Water + Lactose → D-Galactose + D-glucose  (cytosol)
   Genes: (HMPREF9493_RS10780 or WP_033591381.1) or (WP_033591381.1 or HMPREF9493_RS10780)

7. Galactokinase (GALK), EC 2.7.1.6
   ATP + D-Galactose → ADP + D-galactopyranose 1-phosphate + proton  (cytosol)
   Genes: HMPREF9493_RS16395 or WP_002386588.1

8. Galactose-1-Phosphate Uridylyltransferase (GALT), EC 2.7.7.10, 2.7.7.64
   D-galactopyranose 1-phosphate + proton + UTP ⇌ Diphosphate + UDP-D-galactose(2-)  (cytosol)
   Genes: WP_002390036.1 or HMPREF9493_RS14500 or HMPREF9493_RS12750 or WP_002368789.1

9. UDPglucose 4-Epimerase (UDPG4E), EC 5.1.3.2
   UDPglucose ⇌ UDP-D-galactose(2-)  (cytosol)
   Genes: HMPREF9493_RS05385 or HMPREF9493_RS11400 or HMPREF9493_RS12215

10. UDPglucose-Hexose-1-Phosphate Uridylyltransferase (UGLT), EC 2.7.7.12
   D-galactopyranose 1-phosphate + UDPglucose ⇌ D-Glucose 1-phosphate + UDP-D-galactose(2-)  (cytosol)

11. UTP-Glucose-1-Phosphate Uridylyltransferase (GALU), EC 2.7.7.9
   D-Glucose 1-phosphate + proton + UTP ⇌ Diphosphate + UDPglucose  (cytosol)
   Genes: HMPREF9493_RS10505 or WP_002357314.1

12. 1,4-Lactone hydroxyacylhydrolase (LHAH)
   1,4-Lactone + Water ⇌ 4-Hydroxyacid + proton  (cytosol)
   Genes: WP_002368547.1

Genes: WP_002354733.1, HMPREF9493_RS12495, HMPREF9493_RS10920, HMPREF9493_RS10915, WP_002331205.1, HMPREF9493_RS16395, WP_002386588.1, WP_002390036.1, HMPREF9493_RS14500, HMPREF9493_RS12750, WP_002368789.1, HMPREF9493_RS10505, WP_002357314.1, WP_033591381.1, HMPREF9493_RS10780, WP_002368547.1, HMPREF9493_RS10790, HMPREF9493_RS05655, HMPREF9493_RS05385, HMPREF9493_RS11400, HMPREF9493_RS12215